AGORA2 Salmonella enterica subsp enterica serovar Newport str CVM N18486, a genome-scale metabolic model of Salmonella enterica subsp enterica serovar Newport str CVM N18486: subsystems with one or two reactions

Chlorocyclohexane and chlorobenzene degradation
1. 2-chloro-2,5-dihydro-5-oxofuran-2-acetate lyase (decyclizing) (2CLDHOFAL)
   2-Chloro-cis,cis-muconate + H+ ⇌ Hydrochloric Acid + trans-4-Carboxymethylenebut-2-en-4-olide  (cytosol)
   Genes: WP_001129708.1
2. (2R)-2-chloro-2,5-dihydro-5-oxofuran-2-acetate lyase (ring-opening) (2RCDHOFAL)
   2-Chloro-2,5-dihydro-5-oxofuran-2-acetate ⇌ 3-Chloro-cis,cis-muconate + H+  (cytosol)
   Genes: WP_001129708.1

Toluene degradation
1. (3S)-3-Hydroxyacyl-CoA:NAD+ oxidoreductase (3HACOAOR)
   (Hydroxymethylphenyl)succinyl-CoA + NAD+ ⇌ Benzoylsuccinyl-CoA + H+ + NADH  (cytosol)
   Genes: SEEN486_RS21345 or SEEN486_RS06105
2. 4-Carboxymethyl-4-methylbut-2-en-1,4-olide methylmutase (CMMBMM)
   4-Methylmuconolactone ⇌ 3-Methylmuconolactone  (cytosol)
   Genes: WP_000098736.1

Carbon fixation pathways in prokaryotes
1. 3-Hydroxypropionyl-CoA hydro-lyase (3HPCOAHL)
   3-hydroxypropanoyl-CoA(4-) ⇌ H2O + acryloyl-CoA(4-)  (cytosol)
   Genes: (SEEN486_RS21345 or SEEN486_RS06105) or (SEEN486_RS18825 or WP_001069113.1)

alpha-Linolenic acid metabolism
1. 8-[(1R,2R)-3-oxo-2-{(Z)-pent-2-enyl}cyclopentyl]octanoate:NADP+ 4-oxidoreductase (3OPCPOOR)
   8-[(1R,2R)-3-Oxo-2-{(Z)-pent-2-enyl}cyclopentyl]octanoate + NADP+ ⇌ 9(S),13(S)-12-Oxo-PDA + H+ + NADPH  (cytosol)
   Genes: WP_000814366.1

Glycine, serine and threonine metabolism
1. 2-Aminobut-2-enoate aminohydrolase (spontaneous) (ABAH)
   2-Aminobut-2-enoate + H2O ⇌ 2-Oxobutanoate + Ammonium  (cytosol)
   Genes: SEEN486_RS19165

Phosphonate and phosphinate metabolism
1. 2 aminoethylphosphonate pyruvate transaminase (AEPPT), EC 2.6.1.37
   (2-Aminoethyl)phosphonate + Pyruvate → L-alanine + Phosphonoacetaldehyde  (cytosol)
   Genes: SEEN486_RS11610

Atrazine degradation
1. biuret amidohydrolase (BUAMDH)
   Biuret + H2O ⇌ Allophanate + Ammonium  (cytosol)
   Genes: WP_000114987.1 or SEEN486_RS03315
2. Biuret amidohydrolase (BURTADH)
   Biuret + H2O + H+ ⇌ CO2 + Ammonium + Urea  (cytosol)
   Genes: SEEN486_RS03315 or WP_000114987.1

Transport, extracellular
1. Benzamide diffusion extracellular to periplasm (BZAMtex)
   Benzamide [extracellular space] ⇌ Benzamide [periplasm]

Benzoate degradation
1. 1,2-dihydrodihydroxybenzoate dehydrogenase (BZDIOLDH), EC 1.3.1.25
   cis-1,2-dihydroxycyclohexa-3,5-diene-1-carboxylate + NAD+ → Catechol + CO2 + H+ + NADH  (cytosol)
   Genes: WP_001112172.1
2. 4-Carboxy-2-hydroxymuconate semialdehyde Hydrolase (CHMSAH)
   4-Carboxy-2-hydroxymuconate semialdehyde + H2O ⇌ 4-Carboxy-2-oxo-4-pentenoate + Formate + H+  (cytosol)
   Genes: SEEN486_RS19580

C5-branched dibasic acid metabolism
1. (3S)-citryl-CoA oxaloacetate-lyase (acetyl-CoA-forming) (CCOAOAAL)
   (3S)-Citryl-CoA ⇌ Acetyl-CoA + H+ + Oxaloacetate  (cytosol)
   Genes: SEEN486_RS15295 or WP_000478656.1

Oxidative phosphorylation
1. Cytochrome c peroxidase (CCP), EC 1.11.1.5
   2 Ferrocytochrome C + Hydrogen peroxide + 2 H+ → 2 Ferricytochrome c + 2 H2O  (cytosol)
   Genes: WP_000724476.1
2. Inorganic Diphosphatase (PPA), EC 3.6.1.1
   H2O + Diphosphate → H+ + 2 phosphate  (cytosol)
   Genes: (SEEN486_RS08535 or WP_000055079.1) or WP_001231950.1

Biosynthesis of siderophore group nonribosomal peptides
1. isochorismatase (ICHORT), EC 3.3.2.1
   H2O + Isochorismate → 2,3-Dihydro-2,3-dihydroxybenzoate + Pyruvate  (cytosol)
   Genes: SEEN486_RS12415 or WP_001007166.1
2. 2,3-dihydro-2,3-dihydroxybenzoate dehydrogenase (DHBD), EC 1.3.1.28
   2,3-Dihydro-2,3-dihydroxybenzoate + NAD+ ⇌ 2,3-Dihydroxybenzoate + H+ + NADH  (cytosol)
   Genes: SEEN486_RS12420

Nicotine degradation
1. 2,6-dihydroxypseudooxynicotine hydrolase (DHPONHL)
   2,6-Dihydroxypseudooxynicotine + H2O ⇌ 2,6-Dihydroxypyridine + 4-Methylaminobutyrate + H+  (cytosol)
   Genes: SEEN486_RS19580
2. 2,3-Dimethylmalate pyruvate-lyase (DMMPL)
   2,3-Dimethylmalate ⇌ Propionate + Pyruvate  (cytosol)
   Genes: WP_000640013.1

tRNA Charging
1. glutamyl-tRNA reductase (GLUTRR), EC 1.2.1.70
   L-Glutamyl-tRNA(Glu) + H+ + NADPH → L-Glutamate 1-semialdehyde + NADP+ + tRNA (Glu)  (cytosol)
   Genes: SEEN486_RS18220 or WP_000173208.1
2. Glutamyl-tRNA synthetase (GLUTRS), EC 6.1.1.17
   ATP + L-glutamate + tRNA (Glu) → AMP + L-Glutamyl-tRNA(Glu) + Diphosphate  (cytosol)
   Genes: SEEN486_RS21480

Inorganic ion metabolism
1. Hg:NADP+ oxidoreductase (HGOR)
   Mercury + NADP+ ⇌ H+ + Hg2+ + NADPH  (cytosol)
   Genes: SEEN486_RS19705

Xylene degradation
1. 2-Hydroxy-6-oxo-7-methylocta-2,4-dienoate acylhydrolase (HMODAH)
   2-Hydroxy-6-oxo-7-methylocta-2,4-dienoate + H2O ⇌ H+ + Isobutyrate, 2-Methylpropanoate + 2-Oxopent-4-enoate  (cytosol)
   Genes: SEEN486_RS19580
2. 2-hydroxymuconic semi-aldehyde (m-xylene) (HMSALD)
   Acetate + H+ + 2-Oxopent-4-enoate ⇌ 2-Hydroxy-6-oxo-hept-2,4-dienoate + H2O  (cytosol)
   Genes: SEEN486_RS19580

Arachidonic acid metabolism
1. Glutathione Peroxidase (HMR_0960), EC 1.11.1.9
   5(S)-HPETE(1-) + 2 Reduced glutathione → 5(S)-HETE + Oxidized glutathione + H2O  (cytosol)
   Genes: SEEN486_RS16035 or WP_001181571.1

Histone phosphorylation
1. [Protein]-L-serine epimerase (LSERE)
   Protein serine ⇌ [Protein]-D-serine  (cytosol)
   Genes: SEEN486_RS07045 or WP_000201806.1
2. ATP:protein-L-histidine N(pi)-phosphotransferase (PHPT)
   ATP + Protein histidine → ADP + H+ + Protein N-pros-phosphohistidine  (cytosol)
   Genes: SEEN486_RS02520 or SEEN486_RS21085 or WP_000095689.1

Limonene and pinene degradation
1. cis-2-Methyl-5-isopropylhexa-2,5-dienal dehydrogenase (MIPHDDH)
   cis-2-Methyl-5-isopropylhexa-2,5-dienal + H2O + NAD+ ⇌ cis-2-Methyl-5-isopropylhexa-2,5-dienoic acid + 2 H+ + NADH  (cytosol)
   Genes: WP_000799940.1 or WP_001289141.1 or SEEN486_RS03940
2. trans-2-Methyl-5-isopropylhexa-2,5-dienal dehydrogenase (TMIPHDH)
   H2O + NAD+ + trans-2-Methyl-5-isopropylhexa-2,5-dienal ⇌ 2 H+ + NADH + trans-2-Methyl-5-isopropylhexa-2,5-dienoic acid  (cytosol)
   Genes: WP_000799940.1 or WP_001289141.1 or SEEN486_RS03940

Alkaloid synthesis
1. N-Methylputrescine:Oxygen Oxidoreductase (Deaminating) (NMPTRCOX), EC 1.4.3.6
   N-methylputrescinium(2+) + O2 → 1-methylpyrrolinium + Hydrogen peroxide + Ammonium  (cytosol)
   Genes: WP_001094307.1

Naphthalene degradation
1. Spore photoproduct lyase (EC 4.1.99.-) (NP2MSUCCS)
   2-Methylnaphthalene + Fumarate → Naphthyl-2-methyl-succinic acid  (cytosol)
   Genes: WP_001076978.1
2. Acetyl-CoA:acetoacetyl-CoA transferase, alpha subunit (EC 2.8.3.8) (SNCOAT), EC 2.8.3.-
   Naphthyl-2-methyl-succinic acid + Succinyl-CoA ⇌ Naphthyl-2-methyl-succinyl-CoA + Succinate  (cytosol)
   Genes: SEEN486_RS16115 and SEEN486_RS16115

D-Arginine and D-ornithine metabolism
1. Ornithine racemase (ORNR)
   Ornithine ⇌ D-ornithinium(1+)  (cytosol)
   Genes: SEEN486_RS06105 or SEEN486_RS21345

Oxalate metabolism
1. Oxalate:CoA ligase (AMP-forming) (OXACOAL), EC 6.2.1.8
   ATP + CoA + H+ + oxalate(2-) ⇌ AMP + oxalyl-CoA + Diphosphate  (cytosol)
   Genes: SEEN486_RS19610 or WP_000153654.1

Cyanoamino acid metabolism
1. (Z)-phenylacetaldehyde-oxime hydro-lyase (PACALDOHL)
   (Z)-Phenylacetaldehyde oxime ⇌ Benzyl cyanide + H2O  (cytosol)
   Genes: SEEN486_RS07620 or SEEN486_RS18355 or WP_000197912.1

Aminophosphonate metabolism
1. phosphonoacetaldehyde hydrolase (PACTH), EC 3.11.1.1
   H2O + Phosphonoacetaldehyde → Acetaldehyde + phosphate  (cytosol)
   Genes: WP_001530701.1 or SEEN486_RS11615

CoA catabolism
1. (R)-Pantetheine Amidohydrolase (PNTEH), EC 3.5.1.92
   H2O + pantetheine → cysteaminium + (R)-Pantothenate  (cytosol)
   Genes: WP_000368442.1 or SEEN486_RS15875
2. ATP:Pantothenate 4-Phosphotransferase (r0679), EC 2.7.1.33
   N-[(R)-pantothenoyl]-L-cysteinate + ATP ⇌ N-((R)-4-Phosphopantothenoyl)-L-cysteine + ADP + H+  (cytosol)
   Genes: SEEN486_RS07085

Lipoate metabolism
1. RE1944 (RE1944C), EC 2.3.1.65
   ATP + Lipoate ⇌ lipoyl-AMP(1-) + Diphosphate  (cytosol)
   Genes: SEEN486_RS09250 or SEEN486_RS09245

Phosphatidylinositol phosphate metabolism
1. RE3270C
   H2O + 1-phosphatidyl-1D-myo-inositol 3-phosphate(3-) ⇌ 1-phosphatidyl-1D-myo-inositol(1-) + phosphate  (cytosol)
   Genes: WP_000106854.1

Carbon fixation in photosynthetic organisms
1. Sedoheptulose 1,7-bisphosphate 1-phosphohydrolase (S17BPH)
   H2O + Sedoheptulose 1,7-bisphosphate → phosphate + Sedoheptulose 7-phosphate  (cytosol)
   Genes: SEEN486_RS19810

Isoquinoline alkaloid biosynthesis
1. S-Adenosyl-L-methionine:unsaturated-phospholipid methyltransferase (SALMMT)
   S-Adenosyl-L-methionine + Phospholipid olefinic fatty acid ⇌ S-Adenosyl-L-homocysteine + H+ + Phospholipid methylene fatty acid  (cytosol)
   Genes: SEEN486_RS06045

Bile acid synthesis
1. Alcohol Dehydrogenase Bile Acid Biosynthesis (r0739)
   NAD+ + 5beta-cholestane-3alpha,7alpha,26-triol ⇌ H+ + NADH + 3alpha,7alpha-dihydroxy-5beta-cholestan-26-al  (cytosol)
   Genes: SEEN486_RS17160 or WP_000864924.1 or SEEN486_RS18085 or WP_000152553.1 or SEEN486_RS08790